Methylomicrobium (SergioBordel/ModelsMethanotrophs): Geraniol degradation
Organism: Methylotuvimicrobium alcaliphilum
5 reactions and 2 genes.
The model file names no subsystems; reactions are grouped by the subsystem or pathway that their identifiers have in BiGG, VMH, KEGG or MetaCyc, so a group may be only a fragment of its pathway.

- H2O + NAD + Geranial ⇌ NADH + 2 H+ + Geranic acid in the cytosol_0. rxn07875 (EC 1.2.1.-, 1.2.1.86), no gene assigned.
- H2O + NAD + (R)-(+)-Citronellal ⇌ NADH + 2 H+ + Citronellate in the cytosol_0. rxn07876 (EC 1.2.1.-), encoded by 6666666.308629.peg.3765.
- H2O + NAD + (S)-(-)-Citronellal ⇌ NADH + 2 H+ + Citronellate in the cytosol_0. rxn07885 (EC 1.2.1.-), no gene assigned.
- NAD + 3-Hydroxy-5-methylhex-4-enoyl-CoA ⇌ NADH + H+ + 5-Methyl-3-oxo-4-hexenoyl-CoA in the cytosol_0. 3-hydroxy-5-methylhex-4-enoyl-CoA:NAD+ oxidoreductase (EC 1.1.1.35), no gene assigned.
- ATP + H2CO3 + Geranoyl-CoA ⇌ ADP + Phosphate + H+ + Isohexenyl-glutaconyl-CoA in the cytosol_0. geranoyl-CoA:carbon-dioxide ligase (ADP-forming) (EC 6.4.1.5), encoded by 6666666.308629.peg.4133.

Genes: 6666666.308629.peg.3765, 6666666.308629.peg.4133